A KEGG organism pathway
Organism: Caldivirga maquilingensis (Prokaryotes > Archaea > Thermoproteota > Caldivirga)
Genes are placed on KEGG's reference pathway by orthology. The organism may not use every step.

[Reactions]
Nitric oxide => Nitrous oxide. 2 Nitric oxide + 2 Ferrocytochrome c + 2 H+ <=> Nitrous oxide + 2 Ferricytochrome c + H2O (R00294, EC 1.7.2.5). Catalysed by nitric oxide reductase subunit B: Cmaq_0286.

The pathway described above: Nitrogen cycle - Caldivirga maquilingensis
KEGG pathway cma01310
Class: Pathway map
